Path2Models BMID000000140892: Vitamin B6 metabolism
Organism: Streptococcus pneumoniae (strain 70585)
8 reactions and 4 genes.
The model assigns no subsystems; reactions are grouped by the KEGG pathway of their KEGG reaction, so a group may be only a fragment of its pathway. Arrows are two-way because the pipeline did not curate directions.

reaction | equation | compartment | EC | gene rule | PMID
ATP:pyridoxal 5'-phosphotransferase | H(+) + pyridoxamine 5'-phosphate(1-) + ADP ⇌ ATP + pyridoxaminium(1+) | intracellular | 2.7.1.35 | SP70585_1637 | -
pyridoxamine-5'-phosphate phosphohydrolase | H2O + pyridoxamine 5'-phosphate(1-) ⇌ pyridoxaminium(1+) + phosphate | intracellular | 3.1.3.74 | SP70585_1637 | -
ATP:pyridoxine 5'-phosphotransferase | H(+) + pyridoxine 5'-phosphate(2-) + ADP ⇌ ATP + pyridoxine | intracellular | 2.7.1.-, 2.7.1.35 | SP70585_1637 | -
pyridoxine-5'-phosphate phosphohydrolase | H2O + pyridoxine 5'-phosphate(2-) ⇌ pyridoxine + phosphate | intracellular | 3.1.3.74 | SP70585_1637 | -
O-Phospho-4-hydroxy-L-threonine phospho-lyase (adding water) | H2O + 4-(phosphonooxy)-L-threonine ⇌ 4-hydroxy-L-threonine + phosphate | intracellular | 4.2.3.1 | SP70585_2157 | -
Pyridoxal 5-phosphate synthase | H(+) + pyridoxal 5'-phosphate + 3 H2O + L-glutamate + phosphate ⇌ D-ribulose 5-phosphate(2-) + L-glutamine zwitterion + D-glyceraldehyde 3-phosphate | intracellular | 4.3.3.6 | SP70585_1508 or SP70585_1509 | -
ATP:pyridoxal 5'-phosphotransferase | H(+) + pyridoxal 5'-phosphate + ADP ⇌ ATP + pyridoxal | intracellular | 2.7.1.35 | SP70585_1637 | -
pyridoxal-5'-phosphate phosphohydrolase | pyridoxal + phosphate ⇌ pyridoxal 5'-phosphate + H2O | intracellular | 3.1.3.74 | SP70585_1637 | -

Genes: SP70585_1508, SP70585_1509, SP70585_1637, SP70585_2157